Ubiquinone and other terpenoid-quinone biosynthesis in Amycolatopsis mediterranei S699
Subsystem of Path2Models BMID000000142473, a genome-scale metabolic model of Amycolatopsis mediterranei S699. It holds 17 reactions and 15 genes.
The model assigns no subsystems; reactions are grouped by the KEGG pathway of their KEGG reaction, so a group may be only a fragment of its pathway. Arrows are two-way because the pipeline did not curate directions.

1. 4-(2-carboxyphenyl)-4-oxobutanoyl-CoA dehydratase (cyclizing), EC 4.1.3.36
   H2O + 1,4-dihydroxy-2-naphthoyl-CoA(4-) <-> H(+) + 4-(2'-carboxyphenyl)-4-oxobutyryl-CoA  (intracellular)
   Genes: AMES_0507

2. O-Succinylbenzoate:CoA ligase (AMP-forming), EC 6.2.1.26
   diphosphate(3-) + AMP + 4-(2'-carboxyphenyl)-4-oxobutyryl-CoA <-> CoA + 2-succinatobenzoate + ATP  (intracellular)
   Genes: AMES_0506

3. (1R,6R)-6-hydroxy-2-succinylcyclohexa-2,4-diene-1-carboxylate hydrolyase (2-succinylbenzoate-forming), EC 4.2.1.113
   2-succinatobenzoate + H2O <-> (1R,6R)-2-(3-carboxylatopropanoyl)-6-hydroxycyclohexa-2,4-diene-1-carboxylate  (intracellular)
   Genes: AMES_3420 or AMES_8420

4. 2-polyprenylphenol,NADPH:oxygen oxidoreductase (6-hydroxylating)
   H2O + NADP(+) + 2-Polyprenyl-6-hydroxyphenol <-> H(+) + dioxygen + 2-Polyprenylphenol + NADPH  (intracellular)
   Genes: AMES_2810

5. R04987, EC 1.14.13.-
   3-(all-trans-octaprenyl)benzene-1,2-diol + H2O + NADP(+) <-> H(+) + 2-octaprenylphenol + dioxygen + NADPH  (intracellular)
   Genes: AMES_2810

6. 4-Hydroxyphenylpyruvate:oxygen oxidoreductase (hydroxylating,decarboxylating), EC 1.13.11.27
   CO(2) + homogentisate <-> 3-(4-hydroxyphenyl)pyruvate + dioxygen  (intracellular)
   Genes: AMES_4309 or AMES_7973

7. L-tyrosine:2-oxoglutarate aminotransferase, EC 2.6.1.1, 2.6.1.5, 2.6.1.57, 2.6.1.9
   2-oxoglutarate + L-tyrosine zwitterion <-> 3-(4-hydroxyphenyl)pyruvate + L-glutamate  (intracellular)
   Genes: AMES_0267 or AMES_2228 or AMES_6943

8. chorismate hydroxymutase, EC 5.4.4.2, 5.4.99.6
   chorismate(2-) <-> isochorismate(2-)  (intracellular)
   Genes: AMES_8274

9. 2-succinyl-5-enolpyruvyl-6-hydroxy-3-cyclohexene-1-carboxylate synthase, EC 2.2.1.9
   H(+) + 2-oxoglutarate + isochorismate(2-) <-> CO(2) + 2-succinyl-5-enolpyruvyl-6-hydroxy-3-cyclohexene-1-carboxylate  (intracellular)
   Genes: AMES_0508

10. all-trans-polyprenyl diphosphate:1,4-dihydroxy-2-naphthoate polyprenyltransferase, EC 2.5.1.74
   1,4-dihydroxy-2-naphthoate + all-trans-Octaprenyl diphosphate <-> diphosphate(3-) + CO(2) + 2-Demethylmenaquinone  (intracellular)
   Genes: AMES_0504

11. S-adenosyl-L-methione:demethylmenaquinone methyltransferase, EC 2.1.1.163
   H(+) + S-adenosyl-L-homocysteine + Menaquinone <-> S-adenosyl-L-methionine + 2-Demethylmenaquinone  (intracellular)
   Genes: AMES_0516

12. R06859, EC 2.1.1.163
   H(+) + Phylloquinone + S-adenosyl-L-homocysteine <-> S-adenosyl-L-methionine + demethylphylloquinone  (intracellular)
   Genes: AMES_0516

13. R06858, EC 2.5.1.-
   1,4-dihydroxy-2-naphthoate + Phytyl diphosphate <-> diphosphate(3-) + CO(2) + demethylphylloquinone  (intracellular)
   Genes: AMES_0504

14. Polyisopentenylpyrolinate:4-hydroxybenzoate nonaprenyltransferase, EC 2.5.1.-, 2.5.1.39
   H(+) + diphosphate(3-) + 4-Hydroxy-3-polyprenylbenzoate <-> 4-hydroxybenzoate + all-trans-Polyprenyl diphosphate  (intracellular)
   Genes: AMES_3117

15. all-trans-octaprenyl-diphosphate:4-hydroxybenzoate 3-octaprenyltransferase, EC 2.5.1.-, 2.5.1.39
   4-hydroxybenzoate + all-trans-Octaprenyl diphosphate <-> diphosphate(3-) + 4-hydroxy-3-octaprenylbenzoate  (intracellular)
   Genes: AMES_3117

16. R08774, EC 2.1.1.201
   S-adenosyl-L-homocysteine + 2-Polyprenyl-3-methyl-6-methoxy-1,4-benzoquinone <-> S-adenosyl-L-methionine + 2-Polyprenyl-6-methoxy-1,4-benzoquinone  (intracellular)
   Genes: AMES_0516

17. methyltransferase, EC 2.1.1.163, 2.1.1.201
   H(+) + S-adenosyl-L-homocysteine + 2-Octaprenyl-3-methyl-6-methoxy-1,4-benzoquinone <-> S-adenosyl-L-methionine + 6-methoxy-2-octaprenyl-1,4-benzoquinone  (intracellular)
   Genes: AMES_0516

Genes: AMES_0507, AMES_0506, AMES_3420, AMES_8420, AMES_0508, AMES_2810, AMES_8274, AMES_4309, AMES_7973, AMES_3117, AMES_0516, AMES_0504, AMES_0267, AMES_2228, AMES_6943